# Folate transport and metabolism - Pseudoalteromonas sp. KAN5
KEGG pathway pska04981
Organism: Pseudoalteromonas sp. KAN5 (Prokaryotes > Bacteria > other Gammaproteobacteria > Pseudoalteromonas)
Derived from the reference map by orthology, which does not show that the pathway is active here.
Only part of this genome's gene assignments is listed here.
Class: Organismal Systems > Digestive system

Genes:
- folA (KAN5_01670): dihydrofolate reductase [K00287; EC 1.5.1.3]
- thyA (KAN5_19150): thymidylate synthase [K00560; EC 2.1.1.45]
- glyA1 (KAN5_20750): glycine hydroxymethyltransferase [K00600; EC 2.1.2.1]
- ygfA (KAN5_02080): 5-formyltetrahydrofolate cyclo-ligase [K01934; EC 6.3.3.2]
